One subsystem of AGORA2 Pseudomonas aeruginosa MRW44 1, a genome-scale metabolic model of Pseudomonas aeruginosa MRW44 1, version 2.01: 3 reactions and 10 genes.
Reactions are grouped by the subsystem they have in other AGORA2 strains.

1. 3-Hydroxy-OPC4-CoA :NAD+ Oxidoreductase
   3-Hydroxy-OPC4-CoA + NAD+ <=> 3-Oxo-OPC4-CoA + H+ + NADH  (cytoplasm)
   Genes: A542_RS0112245 or WP_003114595.1 or A542_RS0104450 or A542_RS0118330 or WP_003113884.1 or A542_RS0111685 or A542_RS0120195 or WP_003100703.1 or WP_003114059.1 or A542_RS0102025

2. 3-Hydroxy-OPC6-CoA:NAD+ Oxidoreductase
   3-Hydroxy-OPC6-CoA + NAD+ <=> 3-Oxo-OPC6-CoA + H+ + NADH  (cytoplasm)
   Genes: WP_003113884.1 or A542_RS0104450 or A542_RS0118330 or A542_RS0112245 or WP_003114595.1 or A542_RS0102025 or WP_003114059.1 or A542_RS0111685 or WP_003100703.1 or A542_RS0120195

3. 3-Hydroxy-OPC8-CoA:NAD+ Oxidoreductase
   3-Hydroxy-OPC8-CoA + NAD+ <=> 3-Oxo-OPC8-CoA + H+ + NADH  (cytoplasm)
   Genes: A542_RS0112245 or WP_003114595.1 or WP_003113884.1 or A542_RS0118330 or A542_RS0104450 or A542_RS0111685 or WP_003100703.1 or A542_RS0120195 or WP_003114059.1 or A542_RS0102025

Subsystem: Fatty acid biosynthesis